Clostridium_butyricum_strain_KNU-L09_SEED_model (Waschina/gapseqEval): Reactions with no subsystem (part 3 of 3)
Organism: Clostridium butyricum
348 reactions and 258 genes.

235. UDP glucose 1 2 diacyl 3 O alpha D glucopyranosyl sn glycerol 1 2 glucosyltransferase, EC 2.4.1.208
   UDP-glucose + 1,2-Diacyl-3-O-(alpha-D-glucopyranosyl)-sn-glycerol ⇌ UDP + Glcalpha1->2Glcalpha1->3acyl2Gro  (cytosol_0)
   Genes: fig|1492.48.peg.638

236. aldehyde dehydrogenase (aminoacetaldehyde, NAD)
   H2O + NAD + Aminoacetaldehyde → NADH + Glycine + 2 H+  (cytosol_0)
   Genes: fig|1492.48.peg.1537 or fig|1492.48.peg.3038 or fig|1492.48.peg.2470

237. aminopeptidase, EC 3.4.13.18
   H2O + Ala-Leu → L-Alanine + L-Leucine  (cytosol_0)
   Genes: (fig|1492.48.peg.2302 or fig|1492.48.peg.471) or fig|1492.48.peg.368 or fig|1492.48.peg.498 or fig|1492.48.peg.498

238. Secondary_alcohol:NAD+ oxidoreductase, EC 1.1.1.1
   NAD + Secondary alcohol ⇌ NADH + H+ + Ketone  (cytosol_0)
   Genes: fig|1492.48.peg.154 or fig|1492.48.peg.3610

239. Protein biosynthesis
   → Protein biosynthesis  (cytosol_0)
   Genes: fig|1492.48.peg.366 and fig|1492.48.peg.476 and fig|1492.48.peg.459 and fig|1492.48.peg.453 and fig|1492.48.peg.455 and fig|1492.48.peg.435 and fig|1492.48.peg.3137 and fig|1492.48.peg.626 and fig|1492.48.peg.463 and fig|1492.48.peg.429 and fig|1492.48.peg.1057 and fig|1492.48.peg.485 and fig|1492.48.peg.1462 and fig|1492.48.peg.253 and fig|1492.48.peg.978 and fig|1492.48.peg.456 and (fig|1492.48.peg.3154 or fig|1492.48.peg.1850) and fig|1492.48.peg.449 and fig|1492.48.peg.458 and fig|1492.48.peg.1632 and fig|1492.48.peg.466 and fig|1492.48.peg.1457 and fig|1492.48.peg.1638 and fig|1492.48.peg.454 and fig|1492.48.peg.451 and unknown gene and fig|1492.48.peg.479 and fig|1492.48.peg.444 and fig|1492.48.peg.464 and (fig|1492.48.peg.628 or fig|1492.48.peg.2323) and fig|1492.48.peg.1490 and fig|1492.48.peg.250 and fig|1492.48.peg.475 and fig|1492.48.peg.1382 and unknown gene and fig|1492.48.peg.1470 and unknown gene and fig|1492.48.peg.484 and (fig|1492.48.peg.3675 or fig|1492.48.peg.561) and fig|1492.48.peg.1637 and fig|1492.48.peg.391 and (fig|1492.48.peg.2565 or fig|1492.48.peg.477) and fig|1492.48.peg.461 and fig|1492.48.peg.255 and fig|1492.48.peg.474 and fig|1492.48.peg.1587 and fig|1492.48.peg.1448 and (fig|1492.48.peg.2587 or fig|1492.48.peg.2326) and (fig|1492.48.peg.2588 or fig|1492.48.peg.2249) and fig|1492.48.peg.274 and fig|1492.48.peg.398 and fig|1492.48.peg.468 and fig|1492.48.peg.450 and fig|1492.48.peg.439 and fig|1492.48.peg.440 and fig|1492.48.peg.457 and fig|1492.48.peg.460 and fig|1492.48.peg.465 and fig|1492.48.peg.462 and fig|1492.48.peg.1434 and fig|1492.48.peg.1306 and fig|1492.48.peg.445 and fig|1492.48.peg.773 and fig|1492.48.peg.999 and fig|1492.48.peg.448 and fig|1492.48.peg.287 and unknown gene and fig|1492.48.peg.344 and (fig|1492.48.peg.627 or fig|1492.48.peg.2324) and fig|1492.48.peg.775 and fig|1492.48.peg.467 and fig|1492.48.peg.1426 and fig|1492.48.peg.1631 and fig|1492.48.peg.1302 and fig|1492.48.peg.687 and fig|1492.48.peg.452 and fig|1492.48.peg.334

240. aldehyde dehydrogenase (glyoxylate, NAD)
   H2O + NAD + Glyoxalate ⇌ NADH + 2 H+ + Oxalate  (cytosol_0)
   Genes: fig|1492.48.peg.3038 or fig|1492.48.peg.2470 or fig|1492.48.peg.1537

241. 12-methyl-tridecanoyl-ACP:malonyl-[acyl-carrier-protein] C-acyltransferase (decarboxylating), EC 2.3.1.0
   Malonyl-acyl-carrierprotein- + 12-methyl-tridecanoyl-ACP → CO2 + ACP + 14-methyl-3-oxo-pentadecanoyl-ACP  (cytosol_0)
   Genes: fig|1492.48.peg.1360 and fig|1492.48.peg.1365

242. isohexadecanoyl-Diacylglycerol kinase, EC 2.7.1.107
   ATP + 1,2-Diisohexadecanoyl-sn-glycerol ⇌ ADP + 1,2-diisohexadecanoyl-sn-glycerol 3-phosphate  (cytosol_0)
   Genes: fig|1492.48.peg.1005

243. isohexadecanoyl-phosphatidate cytidylyltransferase, EC 2.7.7.41
   CTP + 1,2-diisohexadecanoyl-sn-glycerol 3-phosphate ⇌ PPi + H+ + CDP-1,2-diisohexadecanoylglycerol  (cytosol_0)
   Genes: fig|1492.48.peg.1475

244. isohexadecanoyl-CDPdiacylglycerol-serine O-phosphatidyltransferase, EC 2.7.8.8
   L-Serine + CDP-1,2-diisohexadecanoylglycerol → CMP + 2 H+ + Diisohexadecanoylphosphatidylserine  (cytosol_0)
   Genes: fig|1492.48.peg.804

245. isohexadecanoyl-phosphatidylserine decarboxylase, EC 4.1.1.65
   2 H+ + Diisohexadecanoylphosphatidylserine ⇌ CO2 + Diisohexadecanoylphosphatidylethanolamine  (cytosol_0)
   Genes: fig|1492.48.peg.296

246. Lysophospholipase L2 (2-acylglycerophosphoglycerol, n-C14:1), EC 3.1.1.5
   H2O + 2-Acyl-sn-glycero-3-phosphoglycerol tetradec-7-enoyl → H+ + Glycerophosphoglycerol + tetradecenoate  (cytosol_0)
   Genes: fig|1492.48.peg.2339 or fig|1492.48.peg.1091

247. 6-Phospho-beta-D-galactoside 6-phosphogalactohydrolase, EC 3.2.1.85
   H2O + 6-Phospho-beta-D-galactoside ⇌ Alcohol + H+ + 6-Phospho-D-galactose  (cytosol_0)
   Genes: fig|1492.48.peg.3445 or fig|1492.48.peg.3446

248. Maltodextrin glucosidase (dextrin)
   5 H2O + Dextrin → 6 D-Glucose  (cytosol_0)
   Genes: fig|1492.48.peg.2204

249. UDPglucosamine 4-epimerase, EC 5.1.3.16
   UDP-glucosamine ⇌ UDP-galactosamine  (cytosol_0)
   Genes: fig|1492.48.peg.792 or fig|1492.48.peg.2978 or fig|1492.48.peg.3290

250. 6 phospho beta glucosidase
   H2O + Salicin-6P → D-glucose-6-phosphate + Saligenin  (cytosol_0)
   Genes: fig|1492.48.peg.3206 or fig|1492.48.peg.3234 or fig|1492.48.peg.2726 or fig|1492.48.peg.3240 or fig|1492.48.peg.3241 or fig|1492.48.peg.4015 or fig|1492.48.peg.3083 or fig|1492.48.peg.3208 or fig|1492.48.peg.4107 or fig|1492.48.peg.211 or fig|1492.48.peg.3223

251. teichuronic acid (n=45), unlinked, GalNAc-GlcA repeated
   45 UDPglucuronate + 45 UDP-N-acetyl-D-galactosamine ⇌ 45 UDP + 45 UMP + teichuronic acid (GlcA + GalNac, 45 repeating unit)  (cytosol_0)
   Genes: unknown genes and fig|1492.48.peg.3177 and fig|1492.48.peg.1272

252. ATP:erythritol 4-phosphotransferase, EC 2.7.1.27
   ATP + Phycite ⇌ ADP + D-Erythritol 4-phosphate  (cytosol_0)
   Genes: fig|1492.48.peg.2523

253. 3-Oxooctodecanoyl-ACP:malonyl-[acyl-carrier-protein] C-acyltransferase (decarboxylating), EC 2.3.1.0
   hexadecanoyl-acp + Malonyl-acyl-carrierprotein- → CO2 + ACP + 3-Oxooctodecanoyl-ACP  (cytosol_0)
   Genes: fig|1492.48.peg.1365 and fig|1492.48.peg.1360

254. rxn04132
   H2O + 5-Hydroxyisourate → CO2 + H+ + (R)-Allantoin  (cytosol_0)
   Genes: unknown gene

255. ATP:viomycin O-phosphotransferase, EC 2.7.1.103
   ATP + Viomycin ⇌ ADP + H+ + O-Phosphoviomycin  (cytosol_0)
   Genes: fig|1492.48.peg.1005

256. anteisopentadecanoyl-Diacylglycerol kinase, EC 2.7.1.107
   ATP + 1,2-Dianteisopentadecanoyl-sn-glycerol ⇌ ADP + 1,2-dianteisopentadecanoyl-sn-glycerol 3-phosphate  (cytosol_0)
   Genes: fig|1492.48.peg.1005

257. anteisopentadecanoyl-phosphatidate cytidylyltransferase, EC 2.7.7.41
   CTP + 1,2-dianteisopentadecanoyl-sn-glycerol 3-phosphate ⇌ PPi + H+ + CDP-1,2-dianteisopentadecanoylglycerol  (cytosol_0)
   Genes: fig|1492.48.peg.1475

258. anteisopentadecanoyl-CDPdiacylglycerol-serine O-phosphatidyltransferase, EC 2.7.8.8
   L-Serine + CDP-1,2-dianteisopentadecanoylglycerol → CMP + 2 H+ + Dianteisopentadecanoylphosphatidylserine  (cytosol_0)
   Genes: fig|1492.48.peg.804

259. anteisopentadecanoyl-phosphatidylserine decarboxylase, EC 4.1.1.65
   2 H+ + Dianteisopentadecanoylphosphatidylserine ⇌ CO2 + Dianteisopentadecanoylphosphatidylethanolamine  (cytosol_0)
   Genes: fig|1492.48.peg.296

260. Se-Adenosylselenohomocysteine hydrolase, EC 3.3.1.1
   H2O + Se-Adenosylselenohomocysteine ⇌ Adenosine + Selenohomocysteine  (cytosol_0)
   Genes: fig|1492.48.peg.4187 or fig|1492.48.peg.3990 or fig|1492.48.peg.3437

261. L-Serine hydro-lyase (adding homocysteine), EC 4.2.1.22
   L-Serine + Selenohomocysteine ⇌ H2O + Selenocystathionine  (cytosol_0)
   Genes: fig|1492.48.peg.2216

262. Lysophospholipase L2 (2-acylglycerophosphoethanolamine, n-C14:1), EC 3.1.1.5
   H2O + 2-Acyl-sn-glycero-3-phosphoethanolamine tetradec-7-enoyl → H+ + Glycerophosphoethanolamine + tetradecenoate  (cytosol_0)
   Genes: fig|1492.48.peg.1091 or fig|1492.48.peg.2339

263. UDPglucose:cis-p-coumarate beta-D-glucosyltransferase, EC 2.4.1.209
   UDP-glucose + cis-p-Coumarate ⇌ UDP + 4'-O-beta-D-Glucosyl-cis-p-coumarate  (cytosol_0)
   Genes: fig|1492.48.peg.3075

264. cyclic-imide amidohydrolase (decyclicizing), EC 3.5.2.16
   H2O + Maleimide ⇌ H+ + Maleamate  (cytosol_0)
   Genes: fig|1492.48.peg.3905

265. ATP:protein-L-histidine N(pi)-phosphotransferase, EC 2.7.13.1
   ATP + Protein histidine ⇌ ADP + H+ + Protein N-pros-phosphohistidine  (cytosol_0)
   Genes: fig|1492.48.peg.1446

266. rxn06750, EC 2.4.99.8
   CMP-N-acetylneuraminate + GM2 ⇌ CMP + H+ + GD2  (cytosol_0)
   Genes: fig|1492.48.peg.2400

267. [Protein]-L-serine epimerase, EC 5.1.1.16
   Protein serine ⇌ [Protein]-D-serine  (cytosol_0)
   Genes: fig|1492.48.peg.314

268. cyclic 2,3-diphosphoglycerate synthase, EC 4.6.1.-
   ATP + DPG ⇌ ADP + Phosphate + H+ + cDPG  (cytosol_0)
   Genes: fig|1492.48.peg.564

269. CMP N acetylneuraminate alpha N acetylneuraminyl 2 3 beta D galactoside alpha 2 8 N acetylneuraminyltransferase, EC 2.4.99.8
   CMP-N-acetylneuraminate + alpha-N-Acetylneuraminyl-2,3-beta-D-galactosyl-R ⇌ CMP + H+ + alpha-N-Acetylneuraminyl-2,8-alpha-N-acetylneuraminyl-2,3-beta-D- galactosyl-R  (cytosol_0)
   Genes: fig|1492.48.peg.2400

270. Lysophospholipase L1 (2-acylglycerophosphoethanolamine, n-C18:0) (periplasm), EC 3.1.1.5
   H2O + H+ + L-2-Lysophosphatidylethanolamine → Glycerophosphoethanolamine + ocdca  (cytosol_0)
   Genes: fig|1492.48.peg.2339 or fig|1492.48.peg.1091

271. S-Methyl-3-phospho-1-thio-D-glycerate phosphohydrolase, EC 3.1.3.14
   H2O + S-Methyl-3-phospho-1-thio-D-glycerate ⇌ Phosphate + H+ + S-Methyl-1-thio-D-glycerate  (cytosol_0)
   Genes: fig|1492.48.peg.1548

272. Lysolecithin 2,3-acylmutase, EC 5.4.1.1
   3-Lysolecithin ⇌ 2-Lysolecithin  (cytosol_0)
   Genes: fig|1492.48.peg.515

273. CoA glutathione NADP plus oxidoreductase disulfide forming, EC 1.8.1.10
   NADP + CoA + GSH ⇌ NADPH + CoA-glutathione  (cytosol_0)
   Genes: fig|1492.48.peg.2020 or fig|1492.48.peg.3963

274. Dihydrolipoamide:NAD+ oxidoreductase, EC 1.8.1.4
   NAD + Dihydrolipoamide ⇌ NADH + H+ + Lipoamide  (cytosol_0)
   Genes: fig|1492.48.peg.2354

275. Lysophospholipase L2 (2-acylglycerophosphotidate, n-C14:1), EC 3.1.1.5
   H2O + 2-tetradec-7-enoyl-sn-glycerol 3-phosphate → 2 H+ + Glycerol-3-phosphate + tetradecenoate  (cytosol_0)
   Genes: fig|1492.48.peg.1091 or fig|1492.48.peg.2339

276. acyl-CoA:pseudotropine O-acyltransferase, EC 2.3.1.186
   Pseudotropine + Acyl-CoA ⇌ CoA + H+ + O-Acylpseudotropine  (cytosol_0)
   Genes: fig|1492.48.peg.503

277. diacylglycerol kinase (n-C12:0), EC 2.7.1.107
   ATP + 1,2-Diacyl-sn-glycerol didodecanoyl ⇌ ADP + 1,2-didodecanoyl-sn-glycerol 3-phosphate  (cytosol_0)
   Genes: fig|1492.48.peg.1005

278. CDP-diacylglycerol synthetase (n-C12:0), EC 2.7.7.41
   CTP + 1,2-didodecanoyl-sn-glycerol 3-phosphate ⇌ PPi + H+ + CDP-1,2-didodecanoylglycerol  (cytosol_0)
   Genes: fig|1492.48.peg.1475

279. Phosphatidylserine syntase (n-C12:0), EC 2.7.8.8
   L-Serine + CDP-1,2-didodecanoylglycerol → CMP + 2 H+ + phosphatidylserine didodecanoyl  (cytosol_0)
   Genes: fig|1492.48.peg.804

280. Phosphatidylserine decarboxylase (n-C12:0), EC 4.1.1.65
   2 H+ + phosphatidylserine didodecanoyl ⇌ CO2 + phosphatidylethanolamine didodecanoyl  (cytosol_0)
   Genes: fig|1492.48.peg.296

281. 6 phospho beta D glucosyl 1 4 D glucose 6 phosphoglucohydrolase, EC 3.2.1.86
   H2O + cellobiose 6-phoshate → D-Glucose + D-glucose-6-phosphate  (cytosol_0)
   Genes: (fig|1492.48.peg.3208 or fig|1492.48.peg.211 or fig|1492.48.peg.3223 or fig|1492.48.peg.4107 or fig|1492.48.peg.3240 or fig|1492.48.peg.3241 or fig|1492.48.peg.4015 or fig|1492.48.peg.3083 or fig|1492.48.peg.3206 or fig|1492.48.peg.2726 or fig|1492.48.peg.3234) or (fig|1492.48.peg.3240 or fig|1492.48.peg.3241 or fig|1492.48.peg.4015 or fig|1492.48.peg.3083 or fig|1492.48.peg.3208 or fig|1492.48.peg.3223 or fig|1492.48.peg.211 or fig|1492.48.peg.4107 or fig|1492.48.peg.3206 or fig|1492.48.peg.3234 or fig|1492.48.peg.2726)

282. Undecaprenyl-diphospho-N-acetylmuramoyl-(N-acetylglucosamine)-, EC 6.3.1.2
   ATP + NH3 + Undecaprenyl-diphospho-N-acetylmuramoyl--N-acetylglucosamine-L-ala-D-glu-meso-2-6-diaminopimeloyl-D-ala-D-ala → ADP + Phosphate + H+ + Undecaprenyl-diphospho-N-acetylmuramoyl-(N-acetylglucosamine)-L-alanyl-D-glutaminyl-meso-2,6-diaminopimeloyl-D-alanyl-D-alanine  (cytosol_0)
   Genes: fig|1492.48.peg.1215

283. adenylate kinase (Inorganic triphosphate)
   AMP + Triphosphate ⇌ ADP + PPi  (cytosol_0)
   Genes: fig|1492.48.peg.470

284. rxn04133
   H2O + 5-Hydroxyisourate → CO2 + H+ + Allantoin  (cytosol_0)
   Genes: unknown gene

285. Allantoin amidohydrolase, EC 3.5.2.5
   H2O + Allantoin ⇌ Allantoate  (cytosol_0)
   Genes: fig|1492.48.peg.3974

286. Acetamide amidohydrolase, EC 3.5.1.4
   H2O + Acetamide → NH3 + Acetate  (cytosol_0)
   Genes: fig|1492.48.peg.3407

287. 8-methyl-nonanoyl-ACP:malonyl-[acyl-carrier-protein] C-acyltransferase (decarboxylating), EC 2.3.1.0
   Malonyl-acyl-carrierprotein- + 8-methyl-nonanoyl-ACP → CO2 + ACP + 10-methyl-3-oxo-undecanoyl-ACP  (cytosol_0)
   Genes: fig|1492.48.peg.1365 and fig|1492.48.peg.1360

288. hydrogen peroxide reductase (thioredoxin), EC 1.11.1.-
   H2O2 + trdrd → 2 H2O + trdox  (cytosol_0)
   Genes: fig|1492.48.peg.1035 or fig|1492.48.peg.1329 or fig|1492.48.peg.2355

289. FADH2 NAD plus oxidoreductase, EC 1.5.1.37
   NADH + FAD + 2 H+ ⇌ NAD + FADH2  (cytosol_0)
   Genes: fig|1492.48.peg.2957

290. isotetradecanoyl-Diacylglycerol kinase, EC 2.7.1.107
   ATP + 1,2-Diisotetradecanoyl-sn-glycerol ⇌ ADP + 1,2-diisotetradecanoyl-sn-glycerol 3-phosphate  (cytosol_0)
   Genes: fig|1492.48.peg.1005

291. isotetradecanoyl-phosphatidate cytidylyltransferase, EC 2.7.7.41
   CTP + 1,2-diisotetradecanoyl-sn-glycerol 3-phosphate ⇌ PPi + H+ + CDP-1,2-diisotetradecanoylglycerol  (cytosol_0)
   Genes: fig|1492.48.peg.1475

292. isotetradecanoyl-CDPdiacylglycerol-serine O-phosphatidyltransferase, EC 2.7.8.8
   L-Serine + CDP-1,2-diisotetradecanoylglycerol → CMP + 2 H+ + Diisotetradecanoylphosphatidylserine  (cytosol_0)
   Genes: fig|1492.48.peg.804

293. isotetradecanoyl-phosphatidylserine decarboxylase, EC 4.1.1.65
   2 H+ + Diisotetradecanoylphosphatidylserine ⇌ CO2 + Diisotetradecanoylphosphatidylethanolamine  (cytosol_0)
   Genes: fig|1492.48.peg.296

294. rxn06759, EC 2.4.99.8
   CMP-N-acetylneuraminate + GM1 ⇌ CMP + H+ + GD1b  (cytosol_0)
   Genes: fig|1492.48.peg.2400

295. diacylglycerol kinase (n-C14:0), EC 2.7.1.107
   ATP + 1,2-Diacyl-sn-glycerol ditetradecanoyl ⇌ ADP + 1,2-ditetradecanoyl-sn-glycerol 3-phosphate  (cytosol_0)
   Genes: fig|1492.48.peg.1005

296. CDP-diacylglycerol synthetase (n-C14:0), EC 2.7.7.41
   CTP + 1,2-ditetradecanoyl-sn-glycerol 3-phosphate ⇌ PPi + H+ + CDP-1,2-ditetradecanoylglycerol  (cytosol_0)
   Genes: fig|1492.48.peg.1475

297. Phosphatidylserine syntase (n-C14:0), EC 2.7.8.8
   L-Serine + CDP-1,2-ditetradecanoylglycerol → CMP + 2 H+ + phosphatidylserine ditetradecanoyl  (cytosol_0)
   Genes: fig|1492.48.peg.804

298. Phosphatidylserine decarboxylase (n-C14:0), EC 4.1.1.65
   2 H+ + phosphatidylserine ditetradecanoyl ⇌ CO2 + phosphatidylethanolamine ditetradecanoyl  (cytosol_0)
   Genes: fig|1492.48.peg.296

299. 2 dehydropantoate formaldehyde lyase 3 methyl 2 oxobutanoate forming, EC 2.1.2.11, 4.1.2.12
   2-Dehydropantoate ⇌ Formaldehyde + 3-Methyl-2-oxobutanoate  (cytosol_0)
   Genes: fig|1492.48.peg.3742 or fig|1492.48.peg.1350

300. formaldehyde:NAD+ oxidoreductase (mycothiol-formylating), EC 1.2.1.-, 1.2.1.66
   NAD + Formaldehyde + Mycothiol ⇌ NADH + H+ + S-Formylmycothiol  (cytosol_0)
   Genes: fig|1492.48.peg.2329

301. 10-methyl-undecanoyl-ACP:malonyl-[acyl-carrier-protein] C-acyltransferase (decarboxylating), EC 2.3.1.0
   Malonyl-acyl-carrierprotein- + 10-methyl-undecanoyl-ACP → CO2 + ACP + 12-methyl-3-oxo-tridecanoyl-ACP  (cytosol_0)
   Genes: fig|1492.48.peg.1365 and fig|1492.48.peg.1360

302. diacylglycerol kinase (n-C16:1), EC 2.7.1.107
   ATP + 1,2-Diacyl-sn-glycerol dihexadec-9-enoyl ⇌ ADP + 1,2-dihexadec-9-enoyl-sn-glycerol 3-phosphate  (cytosol_0)
   Genes: fig|1492.48.peg.1005

303. CDP-diacylglycerol synthetase (n-C16:1), EC 2.7.7.41
   CTP + 1,2-dihexadec-9-enoyl-sn-glycerol 3-phosphate ⇌ PPi + H+ + CDP-1,2-dihexadec-9-enoylglycerol  (cytosol_0)
   Genes: fig|1492.48.peg.1475

304. Phosphatidylserine syntase (n-C16:1), EC 2.7.8.8
   L-Serine + CDP-1,2-dihexadec-9-enoylglycerol → CMP + 2 H+ + phosphatidylserine dihexadec-9-enoyl  (cytosol_0)
   Genes: fig|1492.48.peg.804

305. Phosphatidylserine decarboxylase (n-C16:1), EC 4.1.1.65
   2 H+ + phosphatidylserine dihexadec-9-enoyl ⇌ CO2 + phosphatidylethanolamine dihexadec-9enoyl  (cytosol_0)
   Genes: fig|1492.48.peg.296

306. rxn11584, EC 3.1.8.1
   H2O + Aryl dialkyl phosphate ⇌ H+ + Phenol + Dialkyl phosphate  (cytosol_0)
   Genes: fig|1492.48.peg.3191

307. trans-hexaprenyltranstransferase, EC 2.5.1.-, 2.5.1.30
   all-trans-Hexaprenyl diphosphate + Isopentenyldiphosphate → PPi + all-trans-Heptaprenyl diphosphate + H+  (cytosol_0)
   Genes: unknown gene

308. rxn12008, EC 2.5.1.-
   all-trans-Heptaprenyl diphosphate + Isopentenyldiphosphate → PPi + Farnesylfarnesylgeraniol + H+  (cytosol_0)
   Genes: unknown gene

309. anteisoheptadecanoyl-UDP-glucosyltransferase (monoglucosyl)
   UDP-glucose + 1,2-Dianteisoheptadecanoyl-sn-glycerol → UDP + Monoglucosyl-1,2 dianteisoheptadecanoylglycerol  (cytosol_0)
   Genes: unknown gene

310. anteisoheptadecanoyl-UDP-glucosyltransferase (diglucosyl)
   Monoglucosyl-1,2 dianteisoheptadecanoylglycerol + UDP-glucose → Diglucosyl-1,2 dianteisoheptadecanoylglycerol + UDP  (cytosol_0)
   Genes: unknown gene

311. anteisoheptadecanoyl-lipoteichoic acid synthesis (n=24), linked, unsubstituted, EC 2.7.8.12
   Diglucosyl-1,2 dianteisoheptadecanoylglycerol + 24 CDPglycerol → Anteisoheptadecanoyllipoteichoic acid (n=24), linked, unsubstituted + 24 H+ + 24 CMP  (cytosol_0)
   Genes: unknown gene

312. anteisoheptadecanoyl-lipoteichoic acid synthesis (n=24), linked, glucose substituted, EC 2.4.1.52
   24 UDP-glucose + Anteisoheptadecanoyllipoteichoic acid (n=24), linked, unsubstituted → 24 UDP + Anteisoheptadecanoyllipoteichoic acid (n=24), linked, glucose substituted  (cytosol_0)
   Genes: unknown gene

313. anteisoheptadecanoyl-lipoteichoic acid synthesis (n=24), unlinked, D-alanine substituted
   Anteisoheptadecanoyllipoteichoic acid (n=24), linked, unsubstituted + 24 D-Alanine + 24 ATP → 24 PPi + 24 AMP + 48 H+ + Anteisoheptadecanoyllipoteichoic acid (n=24), linked, D-alanine substituted  (cytosol_0)
   Genes: unknown gene

314. anteisoheptadecanoyl-lipoteichoic acid synthesis (n=24), linked, N-acetylglucosamine substituted, EC 2.7.8.-
   Anteisoheptadecanoyllipoteichoic acid (n=24), linked, unsubstituted + 24 UDP-N-acetylglucosamine → 24 UDP + Anteisoheptadecanoyllipoteichoic acid (n=24), linked, N-acetyl-D-glucosamine  (cytosol_0)
   Genes: unknown gene

315. 2-octaprenylphenol hydroxylase
   O2 + 2 2-Octaprenylphenol → 2 2-Octaprenyl-6-hydroxyphenol  (cytosol_0)
   Genes: unknown gene

316. isoheptadecanoyl-UDP-glucosyltransferase (monoglucosyl)
   1,2-Diisoheptadecanoyl-sn-glycerol + UDP-glucose → UDP + Monoglucosyl-1,2 diisoheptadecanoylglycerol  (cytosol_0)
   Genes: unknown gene

317. isoheptadecanoyl-UDP-glucosyltransferase (diglucosyl)
   Monoglucosyl-1,2 diisoheptadecanoylglycerol + UDP-glucose → Diglucosyl-1,2 diisoheptadecanoylglycerol + UDP  (cytosol_0)
   Genes: unknown gene

318. isoheptadecanoyl-lipoteichoic acid synthesis (n=24), linked, unsubstituted, EC 2.7.8.12
   24 CDPglycerol + Diglucosyl-1,2 diisoheptadecanoylglycerol → 24 H+ + 24 CMP + Isoheptadecanoyllipoteichoic acid (n=24), linked, unsubstituted  (cytosol_0)
   Genes: unknown gene

319. isoheptadecanoyl-lipoteichoic acid synthesis (n=24), linked, glucose substituted, EC 2.4.1.52
   24 UDP-glucose + Isoheptadecanoyllipoteichoic acid (n=24), linked, unsubstituted → Isoheptadecanoyllipoteichoic acid (n=24), linked, glucose substituted + 24 UDP  (cytosol_0)
   Genes: unknown gene

320. isoheptadecanoyl-lipoteichoic acid synthesis (n=24), unlinked, D-alanine substituted
   24 D-Alanine + 24 ATP + Isoheptadecanoyllipoteichoic acid (n=24), linked, unsubstituted → 48 H+ + Isoheptadecanoyllipoteichoic acid (n=24), linked, D-alanine substituted + 24 AMP + 24 PPi  (cytosol_0)
   Genes: unknown gene

321. isoheptadecanoyl-lipoteichoic acid synthesis (n=24), linked, N-acetylglucosamine substituted, EC 2.7.8.-
   24 UDP-N-acetylglucosamine + Isoheptadecanoyllipoteichoic acid (n=24), linked, unsubstituted → Isoheptadecanoyllipoteichoic acid (n=24), linked, N-acetyl-D-glucosamine + 24 UDP  (cytosol_0)
   Genes: unknown gene

322. 2C methyl D erythritol 2 4 cyclodiphosphate dehydratase
   H+ + 2-C-methyl-D-erythritol2-4-cyclodiphosphate + NADH → 1-Hydroxy-2-methyl-2-butenyl 4-diphosphate + NAD + H2O  (cytosol_0)
   Genes: unknown gene

323. stearoyl-UDP-glucosyltransferase (monoglucosyl)
   UDP-glucose + 1,2-Diacyl-sn-glycerol dioctadecanoyl → UDP + Monoglucosyl-1,2 distearoylglycerol  (cytosol_0)
   Genes: unknown gene

324. stearoyl-UDP-glucosyltransferase (diglucosyl)
   UDP-glucose + Monoglucosyl-1,2 distearoylglycerol → UDP + Diglucosyl-1,2 distearoylglycerol  (cytosol_0)
   Genes: unknown gene

325. stearoyl-lipoteichoic acid synthesis (n=24), linked, unsubstituted, EC 2.7.8.12
   Diglucosyl-1,2 distearoylglycerol + 24 CDPglycerol → 24 CMP + Stearoyllipoteichoic acid (n=24), linked, unsubstituted + 24 H+  (cytosol_0)
   Genes: unknown gene

326. stearoyl-lipoteichoic acid synthesis (n=24), unlinked, D-alanine substituted
   24 D-Alanine + 24 ATP + Stearoyllipoteichoic acid (n=24), linked, unsubstituted → 24 AMP + Stearoyllipoteichoic acid (n=24), linked, D-alanine substituted + 24 PPi + 48 H+  (cytosol_0)
   Genes: unknown gene

327. stearoyl-lipoteichoic acid synthesis (n=24), linked, N-acetylglucosamine substituted, EC 2.7.8.-
   24 UDP-N-acetylglucosamine + Stearoyllipoteichoic acid (n=24), linked, unsubstituted → 24 UDP + Stearoyllipoteichoic acid (n=24), linked, N-acetyl-D-glucosamine  (cytosol_0)
   Genes: unknown gene

328. stearoyl-lipoteichoic acid synthesis (n=24), linked, glucose substituted, EC 2.4.1.52
   24 UDP-glucose + Stearoyllipoteichoic acid (n=24), linked, unsubstituted → 24 UDP + Stearoyllipoteichoic acid (n=24), linked, glucose substituted  (cytosol_0)
   Genes: unknown gene

329. TECA4S
   30 UDP-N-acetyl-D-galactosamine + 30 UDP-glucose + H2O → 30 H+ + tcam + 30 UMP + 30 UDP  (cytosol_0)
   Genes: unknown gene

330. 2-octaprenyl-6-methoxyphenol hydroxylase
   O2 + 2-Octaprenyl-6-methoxyphenol → H2O + 2-Octaprenyl-6-methoxy-1,4-benzoquinone  (cytosol_0)
   Genes: unknown gene

331. Adenosine 3 5 bisphosphate 3 phosphohydrolase, EC 3.1.3.7
   H2O + Adenosine 3-5-bisphosphate → AMP + Phosphate  (cytosol_0)
   Genes: unknown gene

332. CDP-glycerol:poly(glycerophosphate) glycerophosphotransferase, EC 2.7.8.12
   N-Acetyl-beta-D-mannosaminyl-1,4-N-acetyl-D- glucosaminyldiphosphoundecaprenol + 45 CDPglycerol → Prenol-45n teichoic acid + 45 H+ + 45 CMP  (cytosol_0)
   Genes: unknown gene

333. D-alanine-poly(phosphoribitol) ligase, EC 6.1.1.13
   45 ATP + 45 D-Alanine + Prenol-45n teichoic acid → 45 PPi + 45 AMP + 90 H+ + Prenol-45n teichoic acid-alanine substituted  (cytosol_0)
   Genes: fig|1492.48.peg.883 and unknown gene and (fig|1492.48.peg.884 or fig|1492.48.peg.49) and unknown gene

334. Poly(glycerol-phosphate) alpha-glucosyltransferase, EC 2.4.1.52
   45 UDP-glucose + Prenol-45n teichoic acid → Prenol-45n teichoic acid-glucose substituted + 45 UDP  (cytosol_0)
   Genes: unknown gene

335. Fatty acid oxidation (double bond on even num. carbon), peroxisomal
   9 Acetyl-CoA + 8 H2O2 + NADP + 8 NADH + 8 H+ → Octadecenoyl-CoA + 8 O2 + 8 CoA + NADPH + 8 H2O + 8 NAD  (cytosol_0)
   Genes: unknown gene

336. fatty-acid-CoA thioesterase (octadecenoate)
   H2O + Octadecenoyl-CoA → CoA + octadecenoate + 2 H+  (cytosol_0)
   Genes: unknown gene

337. O-Succinylbenzoyl-CoA 1,4-dihydroxy-2-naphthoate-lyase, EC 4.1.3.36
   Succinylbenzoyl-CoA → 1-4-Dihydroxy-2-naphthoate + CoA  (cytosol_0)
   Genes: unknown gene

338. S-Adenosyl-L-methionine hydrolase, EC 3.3.1.2
   5-Methylthioadenosine + L-Homoserine + H+ → H2O + S-Adenosyl-L-methionine  (cytosol_0)
   Genes: unknown gene

339. Biotin synthase, EC 2.8.1.6
   S-Adenosyl-L-methionine + S + Dethiobiotin → L-Methionine + H+ + BIOT + 5'-Deoxyadenosine  (cytosol_0)
   Genes: fig|1492.48.peg.4088

340. Methyltransferase, EC 2.1.1.-
   S-Adenosyl-L-methionine + Tetrahydropteroyltri-L-glutamate → S-Adenosyl-homocysteine + H+ + 5-Methyltetrahydropteroyltri-L-glutamate  (cytosol_0)
   Genes: fig|1492.48.peg.3652

341. S-adenosylmethione:2-demthylmenaquinone methyltransferase (menaquinone 7)
   H+ + Menaquinone 7 + S-Adenosyl-homocysteine → 2dmmq7 + S-Adenosyl-L-methionine  (cytosol_0)
   Genes: unknown gene

342. S-adenosylmethione:2-demethylmenaquinone methyltransferase
   2-Demethylmenaquinone 8 + S-Adenosyl-L-methionine → Menaquinone 8 + S-Adenosyl-homocysteine + H+  (cytosol_0)
   Genes: unknown gene

343. NADH dehydrogenase (menaquinone-8 & 0 protons), EC 1.6.5.3
   NADH + H+ + Menaquinone 8 → NAD + Menaquinol 8  (cytosol_0)
   Genes: fig|1492.48.peg.1053

344. L-Lactate dehydrogenase (menaquinone), EC 1.1.2.3
   L-Lactate + Menaquinone 8 → Pyruvate + Menaquinol 8  (cytosol_0)
   Genes: fig|1492.48.peg.3020 or fig|1492.48.peg.3617 or fig|1492.48.peg.1295 or fig|1492.48.peg.1841

345. 1 4 dihydroxy 2 naphthoate octaprenyltransferase
   H+ + CO2 + PPi + 2dmmq7 + NADH → 1-4-Dihydroxy-2-naphthoate + NAD + all-trans-Heptaprenyl diphosphate  (cytosol_0)
   Genes: unknown gene

346. menaquinone biosynthesis protein related, EC 2.5.1.64, 4.1.1.71, 4.1.3.-
   2-Oxoglutarate + Isochorismate + H+ → Pyruvate + SHCHC + CO2  (cytosol_0)
   Genes: unknown gene

347. biotin-carboxyl-carrier-protein:carbon-dioxide ligase (ADP-forming), EC 6.3.4.14
   ATP + H2CO3 + Holo-[carboxylase] ⇌ ADP + Phosphate + H+ + Carboxybiotin-carboxyl-carrier protein  (cytosol_0)
   Genes: (fig|1492.48.peg.1129 or fig|1492.48.peg.1368) and fig|1492.48.peg.1366 and unknown gene and fig|1492.48.peg.1298

348. Acetyl-CoA:carbon-dioxide ligase (ADP-forming), EC 6.4.1.2
   Acetyl-CoA + Carboxybiotin-carboxyl-carrier protein → Malonyl-CoA + Holo-[carboxylase]  (cytosol_0)
   Genes: fig|1492.48.peg.1370 and fig|1492.48.peg.1369